AGORA2 Escherichia coli XH001: Glycerophospholipid metabolism (part 2 of 2)
Organism: Escherichia coli XH001
190 reactions and 28 genes.

99. anteisoheptadecanoyl-Phosphatidylglycerophosphate phosphohydrolase, EC 3.1.3.27
   Water + Phosphatidylglycerophosphate (14-methyl-hexadecanoyl, anteiso-C17) → Phosphatidylglycerol (14-methyl-hexadecanoyl, anteiso-C17) + hydrogenphosphate  (cytosol)
   Genes: IAM_RS13150 or IAM_RS15515

100. anteisoheptadecanoyl-CDPdiacylglycerol-serine O-phosphatidyltransferase, EC 2.7.8.8
   CDP-1,2-dianteisoheptadecanoylglycerol (14-methyl-hexadecanoyl, anteiso-C17) + L-serine → CMP + proton + Phosphatidylserine (14-methyl-hexadecanoyl, anteiso-C17)  (cytosol)
   Genes: IAM_RS16680

101. anteisoheptadecanoyl-phosphatidylserine decarboxylase, EC 4.1.1.65
   proton + Phosphatidylserine (14-methyl-hexadecanoyl, anteiso-C17) → Carbon dioxide + Phosphatidylethanolamine (14-methyl-hexadecanoyl, anteiso-C17)  (cytosol)
   Genes: IAM_RS14640

102. isotetradecanoyl-glycerol-3-phosphate O-acyltransferase, EC 2.3.1.15
   Glycerol 3-phosphate + proton + fa1coa,Iso-C14:0 CoA Isotetradecanoyl-CoA → 1-isotetradecanoyl-sn-glycerol 3-phosphate (12-methyl-tridecanoyl, iso-C14) + Coenzyme A  (cytosol)
   Genes: IAM_RS07625 or (IAM_RS10485 and IAM_RS08375)

103. isotetradecanoyl-1-acylglycerol-3-phosphate O-acyltransferase, EC 2.3.1.51
   1-isotetradecanoyl-sn-glycerol 3-phosphate (12-methyl-tridecanoyl, iso-C14) + fa1coa,Iso-C14:0 CoA Isotetradecanoyl-CoA → Coenzyme A + proton + 1,2-diisotetradecanoyl-sn-glycerol 3-phosphate (12-methyl-tridecanoyl, iso-C14)  (cytosol)
   Genes: IAM_RS06245

104. isotetradecanoyl-phosphatidate cytidylyltransferase, EC 2.7.7.41
   CTP + proton + 1,2-diisotetradecanoyl-sn-glycerol 3-phosphate (12-methyl-tridecanoyl, iso-C14) → CDP-1,2-diisotetradecanoylglycerol (12-methyl-tridecanoyl, iso-C14) + Diphosphate  (cytosol)
   Genes: IAM_RS06395 or IAM_RS16530

105. isotetradecanoyl-CDPdiacylglycerolsn-glycerol-3-phosphate 3-phosphatidyltransferase, EC 2.7.8.5
   CDP-1,2-diisotetradecanoylglycerol (12-methyl-tridecanoyl, iso-C14) + Glycerol 3-phosphate → CMP + proton + Phosphatidylglycerophosphate (12-methyltridecanoyl, iso-C14)  (cytosol)
   Genes: IAM_RS06390 or IAM_RS21055

106. isotetradecanoyl-Phosphatidylglycerophosphate phosphohydrolase, EC 3.1.3.27
   Water + Phosphatidylglycerophosphate (12-methyltridecanoyl, iso-C14) → Phosphatidylglycerol (12-methyltridecanoyl, iso-C14) + hydrogenphosphate  (cytosol)
   Genes: IAM_RS13150 or IAM_RS15515

107. isotetradecanoyl-CDPdiacylglycerol-serine O-phosphatidyltransferase, EC 2.7.8.8
   CDP-1,2-diisotetradecanoylglycerol (12-methyl-tridecanoyl, iso-C14) + L-serine → CMP + proton + Phosphatidylserine (12-methyl-tridecanoyl, iso-C14)  (cytosol)
   Genes: IAM_RS16680

108. isotetradecanoyl-phosphatidylserine decarboxylase, EC 4.1.1.65
   proton + Phosphatidylserine (12-methyl-tridecanoyl, iso-C14) → Carbon dioxide + Phosphatidylethanolamine (12-methyl-tridecanoyl, iso-C14)  (cytosol)
   Genes: IAM_RS14640

109. isopentadecanoyl-glycerol-3-phosphate O-acyltransferase, EC 2.3.1.15
   Glycerol 3-phosphate + proton + fa3coa,Iso-C15:0 CoA Isopentadecanoyl-CoA → 1-isopentadecanoyl-sn-glycerol 3-phosphate (13-methyl-tetradecanoyl, iso-C15) + Coenzyme A  (cytosol)
   Genes: IAM_RS07625 or (IAM_RS10485 and IAM_RS08375)

110. isopentadecanoyl-1-acylglycerol-3-phosphate O-acyltransferase, EC 2.3.1.51
   1-isopentadecanoyl-sn-glycerol 3-phosphate (13-methyl-tetradecanoyl, iso-C15) + fa3coa,Iso-C15:0 CoA Isopentadecanoyl-CoA → Coenzyme A + proton + 1,2-diisopentadecanoyl-sn-glycerol 3-phosphate (13-methyl-tetradecanoyl, iso-C15)  (cytosol)
   Genes: IAM_RS06245

111. isopentadecanoyl-phosphatidate cytidylyltransferase, EC 2.7.7.41
   CTP + proton + 1,2-diisopentadecanoyl-sn-glycerol 3-phosphate (13-methyl-tetradecanoyl, iso-C15) → CDP-1,2-diisopentadecanoylglycerol (13-methyl-tetradecanoyl, iso-C15) + Diphosphate  (cytosol)
   Genes: IAM_RS06395 or IAM_RS16530

112. isopentadecanoyl-CDPdiacylglycerolsn-glycerol-3-phosphate 3-phosphatidyltransferase, EC 2.7.8.5
   CDP-1,2-diisopentadecanoylglycerol (13-methyl-tetradecanoyl, iso-C15) + Glycerol 3-phosphate → CMP + proton + Phosphatidylglycerophosphate (13-methyltetradecanoyl, iso-C15)  (cytosol)
   Genes: IAM_RS06390 or IAM_RS21055

113. isopentadecanoyl-Phosphatidylglycerophosphate phosphohydrolase, EC 3.1.3.27
   Water + Phosphatidylglycerophosphate (13-methyltetradecanoyl, iso-C15) → Phosphatidylglycerol (13-methyltetradecanoyl, iso-C15) + hydrogenphosphate  (cytosol)
   Genes: IAM_RS13150 or IAM_RS15515

114. isopentadecanoyl-CDPdiacylglycerol-serine O-phosphatidyltransferase, EC 2.7.8.8
   CDP-1,2-diisopentadecanoylglycerol (13-methyl-tetradecanoyl, iso-C15) + L-serine → CMP + proton + Phosphatidylserine (13-methyl-tetradecanoyl, iso-C15)  (cytosol)
   Genes: IAM_RS16680

115. isopentadecanoyl-phosphatidylserine decarboxylase, EC 4.1.1.65
   proton + Phosphatidylserine (13-methyl-tetradecanoyl, iso-C15) → Carbon dioxide + Phosphatidylethanolamine (13-methyl-tetradecanoyl, iso-C15)  (cytosol)
   Genes: IAM_RS14640

116. isohexadecanoyl-glycerol-3-phosphate O-acyltransferase, EC 2.3.1.15
   Glycerol 3-phosphate + proton + fa6coa,Iso-C16:0 CoA Isohexadecanoyl-CoA → 1-isohexadecanoyl-sn-glycerol 3-phosphate (14-methyl-pentadecanoyl, iso-C16) + Coenzyme A  (cytosol)
   Genes: IAM_RS07625 or (IAM_RS10485 and IAM_RS08375)

117. isohexadecanoyl-1-acylglycerol-3-phosphate O-acyltransferase, EC 2.3.1.51
   1-isohexadecanoyl-sn-glycerol 3-phosphate (14-methyl-pentadecanoyl, iso-C16) + fa6coa,Iso-C16:0 CoA Isohexadecanoyl-CoA → Coenzyme A + proton + 1,2-diisohexadecanoyl-sn-glycerol 3-phosphate (14-methyl-pentadecanoyl, iso-C16)  (cytosol)
   Genes: IAM_RS06245

118. isohexadecanoyl-phosphatidate cytidylyltransferase, EC 2.7.7.41
   CTP + proton + 1,2-diisohexadecanoyl-sn-glycerol 3-phosphate (14-methyl-pentadecanoyl, iso-C16) → CDP-1,2-diisohexadecanoylglycerol (14-methyl-pentadecanoyl, iso-C16) + Diphosphate  (cytosol)
   Genes: IAM_RS16530 or IAM_RS06395

119. isohexadecanoyl-CDPdiacylglycerolsn-glycerol-3-phosphate 3-phosphatidyltransferase, EC 2.7.8.5
   CDP-1,2-diisohexadecanoylglycerol (14-methyl-pentadecanoyl, iso-C16) + Glycerol 3-phosphate → CMP + proton + Phosphatidylglycerophosphate (14-methylpentadecanoyl, iso-C16)  (cytosol)
   Genes: IAM_RS21055 or IAM_RS06390

120. isohexadecanoyl-Phosphatidylglycerophosphate phosphohydrolase, EC 3.1.3.27
   Water + Phosphatidylglycerophosphate (14-methylpentadecanoyl, iso-C16) → Phosphatidylglycerol (14-methylpentadecanoyl, iso-C16) + hydrogenphosphate  (cytosol)
   Genes: IAM_RS13150 or IAM_RS15515

121. isohexadecanoyl-CDPdiacylglycerol-serine O-phosphatidyltransferase, EC 2.7.8.8
   CDP-1,2-diisohexadecanoylglycerol (14-methyl-pentadecanoyl, iso-C16) + L-serine → CMP + proton + Phosphatidylserine (14-methyl-pentadecanoyl, iso-C16)  (cytosol)
   Genes: IAM_RS16680

122. isohexadecanoyl-phosphatidylserine decarboxylase, EC 4.1.1.65
   proton + Phosphatidylserine (14-methyl-pentadecanoyl, iso-C16) → Carbon dioxide + Phosphatidylethanolamine (14-methyl-pentadecanoyl, iso-C16)  (cytosol)
   Genes: IAM_RS14640

123. isoheptadecanoyl-glycerol-3-phosphate O-acyltransferase, EC 2.3.1.15
   Glycerol 3-phosphate + fa11coa, Iso-C17:0 CoA Isoheptadecanoyl-CoA → 1-isoheptadecanoyl-sn-glycerol 3-phosphate (15-methyl-hexadecanoyl, iso-C17) + Coenzyme A  (cytosol)
   Genes: IAM_RS07625 or (IAM_RS10485 and IAM_RS08375)

124. isoheptadecanoyl-1-acylglycerol-3-phosphate O-acyltransferase, EC 2.3.1.51
   1-isoheptadecanoyl-sn-glycerol 3-phosphate (15-methyl-hexadecanoyl, iso-C17) + fa11coa, Iso-C17:0 CoA Isoheptadecanoyl-CoA → Coenzyme A + 1,2-diisoheptadecanoyl-sn-glycerol 3-phosphate (15-methyl-hexadecanoyl, iso-C17)  (cytosol)
   Genes: IAM_RS06245

125. isoheptadecanoyl-phosphatidate cytidylyltransferase, EC 2.7.7.41
   CTP + proton + 1,2-diisoheptadecanoyl-sn-glycerol 3-phosphate (15-methyl-hexadecanoyl, iso-C17) → CDP-1,2-diisoheptadecanoylglycerol (15-methyl-hexadecanoyl, iso-C17) + Diphosphate  (cytosol)
   Genes: IAM_RS16530 or IAM_RS06395

126. isoheptadecanoyl-CDPdiacylglycerolsn-glycerol-3-phosphate 3-phosphatidyltransferase, EC 2.7.8.5
   CDP-1,2-diisoheptadecanoylglycerol (15-methyl-hexadecanoyl, iso-C17) + Glycerol 3-phosphate → CMP + proton + Phosphatidylglycerophosphate (15-methyl-hexadecanoyl, iso-C17)  (cytosol)
   Genes: IAM_RS06390 or IAM_RS21055

127. isoheptadecanoyl-Phosphatidylglycerophosphate phosphohydrolase, EC 3.1.3.27
   Water + Phosphatidylglycerophosphate (15-methyl-hexadecanoyl, iso-C17) → Phosphatidylglycerol (15-methyl-hexadecanoyl, iso-C17) + hydrogenphosphate  (cytosol)
   Genes: IAM_RS13150 or IAM_RS15515

128. isoheptadecanoyl-CDPdiacylglycerol-serine O-phosphatidyltransferase, EC 2.7.8.8
   CDP-1,2-diisoheptadecanoylglycerol (15-methyl-hexadecanoyl, iso-C17) + L-serine → CMP + proton + Phosphatidylserine (15-methyl-hexadecanoyl, iso-C17)  (cytosol)
   Genes: IAM_RS16680

129. isoheptadecanoyl-phosphatidylserine decarboxylase, EC 4.1.1.65
   proton + Phosphatidylserine (15-methyl-hexadecanoyl, iso-C17) → Carbon dioxide + Phosphatidylethanolamine (15-methyl-hexadecanoyl, iso-C17)  (cytosol)
   Genes: IAM_RS14640

130. Glycerol-3-Phosphate Dehydrogenase (NAD), EC 1.1.1.94
   Glycerol 3-phosphate + Nicotinamide adenine dinucleotide ⇌ Dihydroxyacetone phosphate + proton + Nicotinamide adenine dinucleotide - reduced  (cytosol)
   Genes: IAM_RS02190

131. Alkaline Phosphatase, EC 3.1.3.1
   Dihydroxyacetone phosphate + Water → glycerone + hydrogenphosphate  (cytosol)
   Genes: IAM_RS12975

132. glycerol-3-phosphate dehydrogenase (NADP), EC 1.1.1.94
   Glycerol 3-phosphate + Nicotinamide adenine dinucleotide phosphate → Dihydroxyacetone phosphate + proton + Nicotinamide adenine dinucleotide phosphate - reduced  (cytosol)
   Genes: IAM_RS02190

133. glycerol-3-phosphate dehydrogenase (ubiquinone-8), EC 1.1.99.5
   Glycerol 3-phosphate + Ubiquinone-8 → Dihydroxyacetone phosphate + Ubiquinol-8  (cytosol)
   Genes: IAM_RS11215 or (IAM_RS18870 and IAM_RS18865)

134. glycerol-3-phosphate dehydrogenase (menaquinone-8), EC 1.1.99.5
   Glycerol 3-phosphate + Menaquinone 8 → Dihydroxyacetone phosphate + Menaquinol 8  (cytosol)
   Genes: IAM_RS11215 or (IAM_RS18870 and IAM_RS18865)

135. glycerol-3-phosphate dehydrogenase (demethylmenaquinone-8), EC 1.1.99.5
   2-Demethylmenaquinone 8 + Glycerol 3-phosphate → 2-Demethylmenaquinol 8 + Dihydroxyacetone phosphate  (cytosol)
   Genes: IAM_RS11215 or (IAM_RS18865 and IAM_RS18870)

136. glycerol 3 phosphate dehydrogenase FAD irreversible
   Flavin adenine dinucleotide oxidized + Glycerol 3-phosphate → Dihydroxyacetone phosphate + Flavin adenine dinucleotide reduced  (cytosol)
   Genes: IAM_RS18870 or IAM_RS11215 or IAM_RS18865

137. Phosphatidylserine syntase (n-C14:0), EC 2.7.8.8
   CDP-1,2-ditetradecanoylglycerol + L-serine → CMP + proton + phosphatidylserine (ditetradecanoyl, n-C14:0)  (cytosol)
   Genes: IAM_RS16680

138. Phosphatidylserine decarboxylase (n-C14:0), EC 4.1.1.65
   proton + phosphatidylserine (ditetradecanoyl, n-C14:0) → Carbon dioxide + phosphatidylethanolamine (ditetradecanoyl, n-C14:0)  (cytosol)
   Genes: IAM_RS14640

139. 6-carboxyhexanoate-CoA ligase, EC 6.2.1.14
   ATP + Coenzyme A + Pimelate → AMP + Pimeloyl-CoA + Diphosphate  (cytosol)

140. diacylglycerol kinase (n-C12:0), EC 2.7.1.107
   1,2-Diacyl-sn-glycerol (didodecanoyl, n-C12:0) + ATP → ADP + proton + 1,2-didodecanoyl-sn-glycerol 3-phosphate  (cytosol)
   Genes: IAM_RS07630

141. diacylglycerol kinase (n-C14:0), EC 2.7.1.107
   1,2-Diacyl-sn-glycerol (ditetradecanoyl, n-C14:0) + ATP → ADP + proton + 1,2-ditetradecanoyl-sn-glycerol 3-phosphate  (cytosol)
   Genes: IAM_RS07630

142. diacylglycerol kinase (n-C14:1), EC 2.7.1.107
   1,2-Diacyl-sn-glycerol (ditetradec-7-enoyl, n-C14:1) + ATP → ADP + proton + 1,2-ditetradec-7-enoyl-sn-glycerol 3-phosphate  (cytosol)
   Genes: IAM_RS07630

143. diacylglycerol kinase (n-C16:0), EC 2.7.1.107
   1,2-Diacyl-sn-glycerol (dihexadecanoyl, n-C16:0) + ATP → ADP + proton + 1,2-dihexadecanoyl-sn-glycerol 3-phosphate  (cytosol)
   Genes: IAM_RS07630

144. diacylglycerol kinase (n-C16:1), EC 2.7.1.107
   1,2-Diacyl-sn-glycerol (dihexadec-9-enoyl, n-C16:1) + ATP → ADP + proton + 1,2-dihexadec-9-enoyl-sn-glycerol 3-phosphate  (cytosol)
   Genes: IAM_RS07630

145. diacylglycerol kinase (n-C18:0), EC 2.7.1.107
   1,2-Diacyl-sn-glycerol (dioctadecanoyl, n-C18:0) + ATP → ADP + proton + 1,2-dioctadecanoyl-sn-glycerol 3-phosphate  (cytosol)
   Genes: IAM_RS07630

146. diacylglycerol kinase (n-C18:1), EC 2.7.1.107
   1,2-Diacyl-sn-glycerol (dioctadec-11-enoyl, n-C18:1) + ATP → ADP + proton + 1,2-dioctadec-11-enoyl-sn-glycerol 3-phosphate  (cytosol)
   Genes: IAM_RS07630

147. Glycerophosphodiester Phosphodiesterase (Glycerophosphocholine), EC 3.1.4.2, 3.1.4.46
   sn-Glycero-3-phosphocholine + Water → Choline + Glycerol 3-phosphate + proton  (cytosol)
   Genes: IAM_RS03675 or IAM_RS18855

148. anteisoheptadecanoyl-Diacylglycerol kinase, EC 2.7.1.107
   1,2-Dianteisoheptadecanoyl-sn-glycerol + ATP → ADP + proton + 1,2-dianteisoheptadecanoyl-sn-glycerol 3-phosphate (14-methyl-hexadecanoyl, anteiso-C17)  (cytosol)
   Genes: IAM_RS07630

149. anteisopentadecanoyl-Diacylglycerol kinase, EC 2.7.1.107
   1,2-Dianteisopentadecanoyl-sn-glycerol + ATP → ADP + proton + 1,2-dianteisopentadecanoyl-sn-glycerol 3-phosphate (12-methyl-tetradecanoyl, anteiso-C15)  (cytosol)
   Genes: IAM_RS07630

150. isoheptadecanoyl-Diacylglycerol kinase, EC 2.7.1.107
   1,2-Diisoheptadecanoyl-sn-glycerol + ATP → ADP + proton + 1,2-diisoheptadecanoyl-sn-glycerol 3-phosphate (15-methyl-hexadecanoyl, iso-C17)  (cytosol)
   Genes: IAM_RS07630

151. isohexadecanoyl-Diacylglycerol kinase, EC 2.7.1.107
   1,2-Diisohexadecanoyl-sn-glycerol + ATP → ADP + proton + 1,2-diisohexadecanoyl-sn-glycerol 3-phosphate (14-methyl-pentadecanoyl, iso-C16)  (cytosol)
   Genes: IAM_RS07630

152. isopentadecanoyl-Diacylglycerol kinase, EC 2.7.1.107
   1,2-Diisopentadecanoyl-sn-glycerol + ATP → ADP + proton + 1,2-diisopentadecanoyl-sn-glycerol 3-phosphate (13-methyl-tetradecanoyl, iso-C15)  (cytosol)
   Genes: IAM_RS07630

153. isotetradecanoyl-Diacylglycerol kinase, EC 2.7.1.107
   1,2-Diisotetradecanoyl-sn-glycerol + ATP → ADP + proton + 1,2-diisotetradecanoyl-sn-glycerol 3-phosphate (12-methyl-tridecanoyl, iso-C14)  (cytosol)
   Genes: IAM_RS07630

154. Lysophospholipase L1 (2-acylglycerophosphoethanolamine, n-C12:0), EC 3.1.1.5
   1-Acyl-sn-glycero-3-phosphoethanolamine (n-C12:0) + Water → laurate + sn-Glycero-3-phosphoethanolamine + proton  (cytosol)
   Genes: IAM_RS07860

155. Glycerophosphodiester phosphodiesterase (Glycerophosphoethanolamine), EC 3.1.4.46
   sn-Glycero-3-phosphoethanolamine + Water → Ethanolamine + Glycerol 3-phosphate + proton  (cytosol)
   Genes: IAM_RS03675 or IAM_RS18855

156. Lysophospholipase L1 (2-acylglycerophosphoethanolamine, n-C14:0), EC 3.1.1.5
   1-Acyl-sn-glycero-3-phosphoethanolamine (n-C14:0) + Water → sn-Glycero-3-phosphoethanolamine + proton + tetradecanoate (n-C14:0)  (cytosol)
   Genes: IAM_RS07860

157. Lysophospholipase L1 (2-acylglycerophosphoethanolamine, n-C14:1), EC 3.1.1.5
   1-Acyl-sn-glycero-3-phosphoethanolamine (n-C14:1) + Water → sn-Glycero-3-phosphoethanolamine + proton + tetradecenoate (n-C14:1)  (cytosol)
   Genes: IAM_RS07860

158. Lysophospholipase L1 (2-acylglycerophosphoethanolamine, n-C16:0), EC 3.1.1.5
   1-Acyl-sn-glycero-3-phosphoethanolamine (n-C16:0) + Water → sn-Glycero-3-phosphoethanolamine + proton + Hexadecanoate (n-C16:0)  (cytosol)
   Genes: IAM_RS07860

159. Lysophospholipase L1 (2-acylglycerophosphoethanolamine, n-C16:1), EC 3.1.1.5
   1-Acyl-sn-glycero-3-phosphoethanolamine (n-C16:1) + Water → sn-Glycero-3-phosphoethanolamine + proton + Hexadecenoate (n-C16:1)  (cytosol)
   Genes: IAM_RS07860

160. Lysophospholipase L1 (2-acylglycerophosphoethanolamine, n-C18:0), EC 3.1.1.5
   1-Acyl-sn-glycero-3-phosphoethanolamine (n-C18:0) + Water → sn-Glycero-3-phosphoethanolamine + proton + octadecanoate (n-C18:0)  (cytosol)
   Genes: IAM_RS07860

161. Lysophospholipase L1 (2-acylglycerophosphoethanolamine, n-C18:1), EC 3.1.1.5
   1-Acyl-sn-glycero-3-phosphoethanolamine (n-C18:1) + Water → sn-Glycero-3-phosphoethanolamine + proton + octadecenoate (n-C18:1)  (cytosol)
   Genes: IAM_RS07860

162. Lysophospholipase L1 (2-acylglycerophosphoglycerol, n-C12:0), EC 3.1.1.5
   1-Acyl-sn-glycero-3-phosphoglycerol (n-C12:0) + Water → laurate + Glycerophosphoglycerol + proton  (cytosol)
   Genes: IAM_RS07860

163. Glycerophosphodiester phosphodiesterase (Glycerophosphoglycerol), EC 3.1.4.46
   Glycerophosphoglycerol + Water → Glycerol 3-phosphate + Glycerol + proton  (cytosol)
   Genes: IAM_RS03675 or IAM_RS18855

164. Lysophospholipase L1 (2-acylglycerophosphoglycerol, n-C14:0), EC 3.1.1.5
   1-Acyl-sn-glycero-3-phosphoglycerol (n-C14:0) + Water → Glycerophosphoglycerol + proton + tetradecanoate (n-C14:0)  (cytosol)
   Genes: IAM_RS07860

165. Lysophospholipase L1 (2-acylglycerophosphoglycerol, n-C14:1), EC 3.1.1.5
   1-Acyl-sn-glycero-3-phosphoglycerol (n-C14:1) + Water → Glycerophosphoglycerol + proton + tetradecenoate (n-C14:1)  (cytosol)
   Genes: IAM_RS07860

166. Lysophospholipase L1 (2-acylglycerophosphoglycerol, n-C16:0), EC 3.1.1.5
   1-Acyl-sn-glycero-3-phosphoglycerol (n-C16:0) + Water → Glycerophosphoglycerol + proton + Hexadecanoate (n-C16:0)  (cytosol)
   Genes: IAM_RS07860

167. Lysophospholipase L1 (2-acylglycerophosphoglycerol, n-C16:1), EC 3.1.1.5
   1-Acyl-sn-glycero-3-phosphoglycerol (n-C16:1) + Water → Glycerophosphoglycerol + proton + Hexadecenoate (n-C16:1)  (cytosol)
   Genes: IAM_RS07860

168. Lysophospholipase L1 (2-acylglycerophosphoglycerol, n-C18:0), EC 3.1.1.5
   1-Acyl-sn-glycero-3-phosphoglycerol (n-C18:0) + Water → Glycerophosphoglycerol + proton + octadecanoate (n-C18:0)  (cytosol)
   Genes: IAM_RS07860

169. Lysophospholipase L1 (2-acylglycerophosphoglycerol, n-C18:1), EC 3.1.1.5
   1-Acyl-sn-glycero-3-phosphoglycerol (n-C18:1) + Water → Glycerophosphoglycerol + proton + octadecenoate (n-C18:1)  (cytosol)
   Genes: IAM_RS07860

170. Lysophospholipase L2 (2-acylglycerophosphotidate, n-C12:0), EC 3.1.1.5
   2-dodecanoyl-sn-glycerol 3-phosphate + Water → laurate + Glycerol 3-phosphate + 2 proton  (cytosol)
   Genes: IAM_RS07860

171. Lysophospholipase L2 (2-acylglycerophosphotidate, n-C14:0), EC 3.1.1.5
   2-tetradecanoyl-sn-glycerol 3-phosphate + Water → Glycerol 3-phosphate + 2 proton + tetradecanoate (n-C14:0)  (cytosol)
   Genes: IAM_RS07860

172. Lysophospholipase L2 (2-acylglycerophosphotidate, n-C14:1), EC 3.1.1.5
   2-tetradec-7-enoyl-sn-glycerol 3-phosphate + Water → Glycerol 3-phosphate + 2 proton + tetradecenoate (n-C14:1)  (cytosol)
   Genes: IAM_RS07860

173. Lysophospholipase L2 (2-acylglycerophosphotidate, n-C16:0), EC 3.1.1.5
   2-hexadecanoyl-sn-glycerol 3-phosphate + Water → Glycerol 3-phosphate + 2 proton + Hexadecanoate (n-C16:0)  (cytosol)
   Genes: IAM_RS07860

174. Lysophospholipase L2 (2-acylglycerophosphotidate, n-C16:1), EC 3.1.1.5
   2-hexadec-9-enoyl-sn-glycerol 3-phosphate + Water → Glycerol 3-phosphate + 2 proton + Hexadecenoate (n-C16:1)  (cytosol)
   Genes: IAM_RS07860

175. Lysophospholipase L2 (2-acylglycerophosphotidate, n-C18:0), EC 3.1.1.5
   2-octadecanoyl-sn-glycerol 3-phosphate + Water → Glycerol 3-phosphate + 2 proton + octadecanoate (n-C18:0)  (cytosol)
   Genes: IAM_RS07860

176. Lysophospholipase L2 (2-acylglycerophosphotidate, n-C18:1), EC 3.1.1.5
   2-octadec-11-enoyl-sn-glycerol 3-phosphate + Water → Glycerol 3-phosphate + 2 proton + octadecenoate (n-C18:1)  (cytosol)
   Genes: IAM_RS07860

177. Lysophospholipase L2 (2-acylglycerophosphoethanolamine, n-C12:0), EC 3.1.1.5
   2-Acyl-sn-glycero-3-phosphoethanolamine (n-C12:0) + Water → laurate + sn-Glycero-3-phosphoethanolamine + proton  (cytosol)
   Genes: IAM_RS07860

178. Lysophospholipase L2 (2-acylglycerophosphoethanolamine, n-C14:0), EC 3.1.1.5
   2-Acyl-sn-glycero-3-phosphoethanolamine (n-C14:0) + Water → sn-Glycero-3-phosphoethanolamine + proton + tetradecanoate (n-C14:0)  (cytosol)
   Genes: IAM_RS07860

179. Lysophospholipase L2 (2-acylglycerophosphoethanolamine, n-C14:1), EC 3.1.1.5
   2-Acyl-sn-glycero-3-phosphoethanolamine (n-C14:1) + Water → sn-Glycero-3-phosphoethanolamine + proton + tetradecenoate (n-C14:1)  (cytosol)
   Genes: IAM_RS07860

180. Lysophospholipase L2 (2-acylglycerophosphoethanolamine, n-C16:0), EC 3.1.1.5
   2-Acyl-sn-glycero-3-phosphoethanolamine (n-C16:0) + Water → sn-Glycero-3-phosphoethanolamine + proton + Hexadecanoate (n-C16:0)  (cytosol)
   Genes: IAM_RS07860

181. Lysophospholipase L2 (2-acylglycerophosphoethanolamine, n-C16:1), EC 3.1.1.5
   2-Acyl-sn-glycero-3-phosphoethanolamine (n-C16:1) + Water → sn-Glycero-3-phosphoethanolamine + proton + Hexadecenoate (n-C16:1)  (cytosol)
   Genes: IAM_RS07860

182. Lysophospholipase L2 (2-acylglycerophosphoethanolamine, n-C18:0), EC 3.1.1.5
   2-Acyl-sn-glycero-3-phosphoethanolamine (n-C18:0) + Water → sn-Glycero-3-phosphoethanolamine + proton + octadecanoate (n-C18:0)  (cytosol)
   Genes: IAM_RS07860

183. Lysophospholipase L2 (2-acylglycerophosphoethanolamine, n-C18:1), EC 3.1.1.5
   2-Acyl-sn-glycero-3-phosphoethanolamine (n-C18:1) + Water → sn-Glycero-3-phosphoethanolamine + proton + octadecenoate (n-C18:1)  (cytosol)
   Genes: IAM_RS07860

184. Lysophospholipase L2 (2-acylglycerophosphoglycerol, n-C12:0), EC 3.1.1.5
   2-Acyl-sn-glycero-3-phosphoglycerol (n-C12:0) + Water → laurate + Glycerophosphoglycerol + proton  (cytosol)
   Genes: IAM_RS07860

185. Lysophospholipase L2 (2-acylglycerophosphoglycerol, n-C14:0), EC 3.1.1.5
   2-Acyl-sn-glycero-3-phosphoglycerol (n-C14:0) + Water → Glycerophosphoglycerol + proton + tetradecanoate (n-C14:0)  (cytosol)
   Genes: IAM_RS07860

186. Lysophospholipase L2 (2-acylglycerophosphoglycerol, n-C14:1), EC 3.1.1.5
   2-Acyl-sn-glycero-3-phosphoglycerol (n-C14:1) + Water → Glycerophosphoglycerol + proton + tetradecenoate (n-C14:1)  (cytosol)
   Genes: IAM_RS07860

187. Lysophospholipase L2 (2-acylglycerophosphoglycerol, n-C16:0), EC 3.1.1.5
   2-Acyl-sn-glycero-3-phosphoglycerol (n-C16:0) + Water → Glycerophosphoglycerol + proton + Hexadecanoate (n-C16:0)  (cytosol)
   Genes: IAM_RS07860

188. Lysophospholipase L2 (2-acylglycerophosphoglycerol, n-C16:1), EC 3.1.1.5
   2-Acyl-sn-glycero-3-phosphoglycerol (n-C16:1) + Water → Glycerophosphoglycerol + proton + Hexadecenoate (n-C16:1)  (cytosol)
   Genes: IAM_RS07860

189. Lysophospholipase L2 (2-acylglycerophosphoglycerol, n-C18:0), EC 3.1.1.5
   2-Acyl-sn-glycero-3-phosphoglycerol (n-C18:0) + Water → Glycerophosphoglycerol + proton + octadecanoate (n-C18:0)  (cytosol)
   Genes: IAM_RS07860

190. Lysophospholipase L2 (2-acylglycerophosphoglycerol, n-C18:1), EC 3.1.1.5
   2-Acyl-sn-glycero-3-phosphoglycerol (n-C18:1) + Water → Glycerophosphoglycerol + proton + octadecenoate (n-C18:1)  (cytosol)
   Genes: IAM_RS07860